Biosynthesis of secondary metabolites - Thermaerobacter sp. PB12/4term (part 2 of 2)
KEGG pathway thep01110
Organism: Thermaerobacter sp. PB12/4term (Prokaryotes > Bacteria > Clostridia > Thermaerobacter)
Derived from the reference map by orthology, which does not show that the pathway is active here.

Further reactions
Indoleglycerol phosphate <=> Indole. Indoleglycerol phosphate <=> Indole + D-Glyceraldehyde 3-phosphate (R02340, EC 4.2.1.20). Catalysed by tryptophan synthase alpha chain: DYI95_007265; tryptophan synthase beta chain: trpB.
L-Methionine <=> S-Adenosyl-L-methionine. Orthophosphate + Diphosphate + S-Adenosyl-L-methionine <=> ATP + L-Methionine + H2O (R00177, EC 2.5.1.6). Catalysed by S-adenosylmethionine synthetase: DYI95_000760.
(S)-beta-Tyrosyl-[pcp] <=> (S)-3-Chloro-beta-tyrosyl-[pcp]. (S)-beta-Tyrosyl-[pcp] + FADH2 + Cl- + Oxygen + H+ <=> (S)-3-Chloro-beta-tyrosyl-[pcp] + FAD + 2 H2O (R11368, EC 1.14.19.-). Catalysed by flavin reductase: DYI95_000350.
(R)-2-Aza-beta-tyrosyl-[pcp] <=> (R)-2-Aza-3-chloro-beta-tyrosyl-[pcp]. (R)-2-Aza-beta-tyrosyl-[pcp] + FADH2 + Cl- + Oxygen + H+ <=> (R)-2-Aza-3-chloro-beta-tyrosyl-[pcp] + FAD + 2 H2O (R11393, EC 1.14.19.-). Catalysed by flavin reductase: DYI95_000350.
Fe-coproporphyrin III <=> Heme. Fe-coproporphyrin III + 2 S-Adenosyl-L-methionine <=> Heme + 2 CO2 + 2 5'-Deoxyadenosine + 2 L-Methionine (R12002, EC 1.3.98.6). Catalysed by AdoMet-dependent heme synthase: DYI95_007545.
Fe-coproporphyrin III <=> Heme. Fe-coproporphyrin III + 2 Hydrogen peroxide <=> Heme + 2 CO2 + 4 H2O (R11522, EC 1.3.98.5). Catalysed by hydrogen peroxide-dependent heme synthase: DYI95_002200.
L-Arogenate <=> L-Phenylalanine. L-Arogenate <=> L-Phenylalanine + H2O + CO2 (R00691, EC 4.2.1.51). Catalysed by prephenate dehydratase: DYI95_008835.
trans,trans-Farnesyl diphosphate <=> di-trans,poly-cis-Undecaprenyl diphosphate. trans,trans-Farnesyl diphosphate + 8 Isopentenyl diphosphate <=> di-trans,poly-cis-Undecaprenyl diphosphate + 8 Diphosphate (R06447, EC 2.5.1.31). Catalysed by undecaprenyl diphosphate synthase: DYI95_005010, DYI95_010235.
Acyl-carrier protein + Malonyl-CoA <=> Malonyl-[acyl-carrier protein]. Malonyl-CoA + Acyl-carrier protein <=> CoA + Malonyl-[acyl-carrier protein] (R01626, EC 2.3.1.39). Catalysed by [acyl-carrier-protein] S-malonyltransferase: fabD (DYI95_004710).
Acetyl-CoA <=> Malonyl-CoA. ATP + Acetyl-CoA + HCO3- <=> ADP + Orthophosphate + Malonyl-CoA (R00742, EC 6.4.1.2). Catalysed by acetyl-CoA carboxylase, biotin carboxylase subunit: accC (DYI95_011310); acetyl-CoA carboxylase biotin carboxyl carrier protein: DYI95_006920.
Acetate <=> Acetyl-CoA. ATP + Acetate + CoA <=> AMP + Diphosphate + Acetyl-CoA (R00235, EC 6.2.1.1). Catalysed by acetyl-CoA synthetase: acs (DYI95_001940), DYI95_007440, acs (DYI95_008780).
Propanoyl-CoA + Acetyl-CoA <=> 2-Methylacetoacetyl-CoA. Propanoyl-CoA + Acetyl-CoA <=> CoA + 2-Methylacetoacetyl-CoA (R00927, EC 2.3.1.16). Catalysed by acetyl-CoA acyltransferase: DYI95_001730, DYI95_004475.
Malonyl-CoA <=> Dodecanoyl-[acyl-carrier protein]. Malonyl-CoA + Acetyl-CoA <=> Dodecanoyl-[acyl-carrier protein] (R11671). Catalysed by 3-oxoacyl-[acyl-carrier protein] reductase: DYI95_003650, fabG (DYI95_004715), DYI95_009055, DYI95_009100, DYI95_009270; enoyl-[acyl-carrier protein] reductase I: DYI95_006505; [acyl-carrier-protein] S-malonyltransferase: fabD.
L-Aspartate <=> Oxaloacetate. L-Aspartate + 2-Oxoglutarate <=> Oxaloacetate + L-Glutamate (R00355, EC 2.6.1.1). Catalysed by aspartate aminotransferase: DYI95_001560.
Oxaloacetate <=> Phosphoenolpyruvate. ATP + Oxaloacetate <=> ADP + Phosphoenolpyruvate + CO2 (R00341, EC 4.1.1.49). Catalysed by phosphoenolpyruvate carboxykinase (ATP): pckA (DYI95_009405).
Phosphoenolpyruvate + Glycerone <=> Pyruvate + Glycerone phosphate (R01012, EC 2.7.1.121). Catalysed by phosphoenolpyruvate---glycerone phosphotransferase subunit DhaK: dhaK (DYI95_008125).
sn-Glycerol 1-phosphate <=> Heptaprenylglyceryl phosphate. sn-Glycerol 1-phosphate + all-trans-Heptaprenyl diphosphate <=> Heptaprenylglyceryl phosphate + Diphosphate (R12699, EC 2.5.1.-). Catalysed by heptaprenylglyceryl phosphate synthase: DYI95_001335.
Heptaprenylglycerol <=> Diacetylheptaprenylglycerol. Heptaprenylglycerol + 2 Acetyl-CoA <=> Diacetylheptaprenylglycerol + 2 CoA (R12701, EC 2.3.1.-). Catalysed by heptaprenylglycerol acetyltransferase: DYI95_001185.
Pyruvate <=> Phosphoenolpyruvate. ATP + Pyruvate <=> ADP + Phosphoenolpyruvate (R00200, EC 2.7.1.40). Catalysed by pyruvate kinase: pyk (DYI95_001655).
Pyruvate <=> Acetyl-CoA. Pyruvate + CoA + NAD+ <=> Acetyl-CoA + CO2 + NADH + H+ (R00209, EC 1.2.1.104). Catalysed by pyruvate dehydrogenase E1 component subunit alpha: pdhA (DYI95_008290); pyruvate dehydrogenase E1 component subunit beta: DYI95_008285; dihydrolipoyl dehydrogenase: DYI95_008275; pyruvate dehydrogenase E2 component (dihydrolipoyllysine-residue acetyltransferase): DYI95_008280.
Pyruvate <=> Acetyl-CoA. 2 Reduced ferredoxin + Acetyl-CoA + CO2 + 2 H+ <=> 2 Oxidized ferredoxin + Pyruvate + CoA (R01196, EC 1.2.7.11). Catalysed by 2-oxoglutarate/2-oxoacid ferredoxin oxidoreductase subunit alpha: DYI95_006805, DYI95_007180, DYI95_007450; 2-oxoglutarate/2-oxoacid ferredoxin oxidoreductase subunit beta: DYI95_006810, DYI95_007175, DYI95_007455.
L-Tyrosine <=> 3-(4-Hydroxyphenyl)pyruvate. L-Tyrosine + 2-Oxoglutarate <=> 3-(4-Hydroxyphenyl)pyruvate + L-Glutamate (R00734, EC 2.6.1.1). Catalysed by aspartate aminotransferase: DYI95_001560.
Dimethylallyl diphosphate <=> tRNA containing 6-isopentenyladenosine. Dimethylallyl diphosphate + tRNA adenine <=> Diphosphate + tRNA containing 6-isopentenyladenosine (R01122, EC 2.5.1.75). Catalysed by tRNA dimethylallyltransferase: miaA (DYI95_005355).
Dimethylallyl diphosphate <=> 1-Hydroxy-2-methyl-2-butenyl 4-diphosphate. Dimethylallyl diphosphate + 2 Oxidized ferredoxin + H2O <=> 1-Hydroxy-2-methyl-2-butenyl 4-diphosphate + 2 Reduced ferredoxin + 2 H+ (R08210, EC 1.17.7.4). Catalysed by 4-hydroxy-3-methylbut-2-en-1-yl diphosphate reductase: DYI95_003750.
L-Valine <=> 3-Methyl-2-oxobutanoic acid. L-Valine + H2O + NAD+ <=> 3-Methyl-2-oxobutanoic acid + Ammonia + NADH + H+ (R01434, EC 1.4.1.9). Catalysed by leucine dehydrogenase: DYI95_005740, DYI95_005745.
L-Isoleucine <=> (S)-3-Methyl-2-oxopentanoic acid. L-Isoleucine + NAD+ + H2O <=> (S)-3-Methyl-2-oxopentanoic acid + Ammonia + NADH + H+ (R02196, EC 1.4.1.9). Catalysed by leucine dehydrogenase: DYI95_005740, DYI95_005745.
2-Oxoglutarate <=> Succinyl-CoA. 2 Reduced ferredoxin + Succinyl-CoA + CO2 + 2 H+ <=> 2 Oxidized ferredoxin + 2-Oxoglutarate + CoA (R01197, EC 1.2.7.11, 1.2.7.3). Catalysed by 2-oxoglutarate/2-oxoacid ferredoxin oxidoreductase subunit alpha: DYI95_006805, DYI95_007180, DYI95_007450; 2-oxoglutarate/2-oxoacid ferredoxin oxidoreductase subunit beta: DYI95_006810, DYI95_007175, DYI95_007455.
2-Oxoglutarate <=> Succinyl-CoA. 2-Oxoglutarate + CoA + NAD+ <=> Succinyl-CoA + CO2 + NADH + H+ (R08549, EC 1.2.1.105). Catalysed by dihydrolipoyl dehydrogenase: DYI95_008275.
L-Glutamate <=> N-Acetyl-L-glutamate. Acetyl-CoA + L-Glutamate <=> CoA + N-Acetyl-L-glutamate (R00259, EC 2.3.1.1). Catalysed by glutamate N-acetyltransferase / amino-acid N-acetyltransferase: argJ (DYI95_002420).
N-Acetyl-L-glutamate <=> N-Acetyl-L-glutamate 5-phosphate. ATP + N-Acetyl-L-glutamate <=> ADP + N-Acetyl-L-glutamate 5-phosphate (R02649, EC 2.7.2.8). Catalysed by acetylglutamate kinase: argB (DYI95_002425).
Uroporphyrinogen I <=> Coproporphyrinogen I. Uroporphyrinogen I <=> Coproporphyrinogen I + 4 CO2 (R04972, EC 4.1.1.37). Catalysed by uroporphyrinogen decarboxylase: hemE.
Coproporphyrinogen III <=> Coproporphyrin III. Coproporphyrinogen III + 3 Oxygen <=> Coproporphyrin III + 3 Hydrogen peroxide (R04178, EC 1.3.3.15). Catalysed by protoporphyrinogen/coproporphyrinogen III oxidase: hemG.
Protoporphyrin <=> Magnesium protoporphyrin. ATP + Protoporphyrin + Magnesium cation + H2O <=> ADP + Orthophosphate + Magnesium protoporphyrin + 2 H+ (R03877, EC 6.6.1.1). Catalysed by magnesium chelatase subunit D: DYI95_006195.
Heme <=> Heme O. Heme + H2O + trans,trans-Farnesyl diphosphate <=> Heme O + Diphosphate (R07411, EC 2.5.1.141). Catalysed by heme o synthase: DYI95_001785, cyoE (DYI95_008330).
Heme O <=> Heme A. Heme O + H2O + 2 Acceptor <=> Heme A + 2 Reduced acceptor (R07412, EC 1.17.99.9). Catalysed by heme a synthase: DYI95_001780.
3-Phospho-D-glycerate <=> 3-Phospho-D-glyceroyl phosphate. ATP + 3-Phospho-D-glycerate <=> ADP + 3-Phospho-D-glyceroyl phosphate (R01512, EC 2.7.2.3). Catalysed by phosphoglycerate kinase: DYI95_011215.
L-Serine <=> Pyruvate. L-Serine <=> Pyruvate + Ammonia (R00220, EC 4.3.1.19). Catalysed by threonine dehydratase: DYI95_000250, DYI95_003255.
L-Homocysteine <=> L-Methionine. 5-Methyltetrahydrofolate + L-Homocysteine <=> Tetrahydrofolate + L-Methionine (R00946, EC 2.1.1.13). Catalysed by methionine synthase / methylenetetrahydrofolate reductase (NADH): DYI95_008065.
2-(2'-Methylthio)ethylmalic acid <=> 3-(2'-Methylthio)ethylmalic acid (R08620, EC 4.2.1.170). Catalysed by 3-isopropylmalate/(R)-2-methylmalate dehydratase large subunit: leuC.
2-Oxo-5-methylthiopentanoic acid <=> Homomethionine. 2-Oxo-5-methylthiopentanoic acid + L-Amino acid <=> Homomethionine + 2-Oxo acid (R08622, EC 2.6.1.-). Catalysed by branched-chain amino acid aminotransferase: ilvE.
L-Homocysteine <=> L-Methionine. 5-Methyltetrahydropteroyltri-L-glutamate + L-Homocysteine <=> Tetrahydropteroyltri-L-glutamate + L-Methionine (R04405, EC 2.1.1.14). Catalysed by 5-methyltetrahydropteroyltriglutamate--homocysteine methyltransferase: metE (DYI95_008085).
D-Glycerate <=> 2-Phospho-D-glycerate. D-Glycerate + ATP <=> 2-Phospho-D-glycerate + ADP (R08572, EC 2.7.1.165). Catalysed by glycerate 2-kinase: DYI95_004460.
2-Phospho-D-glycerate <=> Phosphoenolpyruvate. 2-Phospho-D-glycerate <=> Phosphoenolpyruvate + H2O (R00658, EC 4.2.1.11). Catalysed by enolase 1/2/3: eno (DYI95_011200).
2-Phospho-D-glycerate <=> 3-Phospho-D-glycerate (R01518, EC 5.4.2.12). Catalysed by 2,3-bisphosphoglycerate-independent phosphoglycerate mutase: DYI95_011205.
Ammonia <=> Carbamoyl phosphate. ATP + Ammonia + HCO3- <=> ADP + Carbamoyl phosphate + H2O (R00150, EC 2.7.2.2). Catalysed by carbamate kinase: arcC (DYI95_007385).
Ammonia <=> L-Glutamine. L-Glutamine + H2O <=> L-Glutamate + Ammonia (R00256, EC 6.3.5.5). Catalysed by carbamoyl-phosphate synthase large subunit: carB; carbamoyl-phosphate synthase small subunit: DYI95_010180.
L-Proline <=> (S)-1-Pyrroline-5-carboxylate. L-Proline + NAD+ <=> (S)-1-Pyrroline-5-carboxylate + NADH + H+ (R01248, EC 1.5.1.2). Catalysed by pyrroline-5-carboxylate reductase: DYI95_007210.
L-Proline <=> (S)-1-Pyrroline-5-carboxylate. L-Proline + NADP+ <=> (S)-1-Pyrroline-5-carboxylate + NADPH + H+ (R01251, EC 1.5.1.2). Catalysed by pyrroline-5-carboxylate reductase: DYI95_007210.
L-Proline <=> (S)-1-Pyrroline-5-carboxylate. L-Proline + Quinone <=> (S)-1-Pyrroline-5-carboxylate + Hydroquinone (R01253, EC 1.5.5.2). Catalysed by proline dehydrogenase: DYI95_002730.
ATP + Glycerol <=> ADP + sn-Glycerol 3-phosphate (R00847, EC 2.7.1.30). Catalysed by glycerol kinase: glpK (DYI95_008110).
Phosphatidate <=> CDP-diacylglycerol. CTP + Phosphatidate <=> Diphosphate + CDP-diacylglycerol (R01799, EC 2.7.7.41). Catalysed by phosphatidate cytidylyltransferase: DYI95_005015.
Phosphatidate <=> 1-Acyl-sn-glycerol 3-phosphate. Phosphatidate + CoA <=> 1-Acyl-sn-glycerol 3-phosphate + Acyl-CoA (R02241, EC 2.3.1.51). Catalysed by 1-acyl-sn-glycerol-3-phosphate acyltransferase: DYI95_005540.
1,2-Diacyl-sn-glycerol <=> Phosphatidate. ATP + 1,2-Diacyl-sn-glycerol <=> ADP + Phosphatidate (R02240, EC 2.7.1.107). Catalysed by diacylglycerol kinase (ATP): DYI95_011870.
ADP <=> ATP. ATP + NDP <=> ADP + Nucleoside triphosphate (R00331, EC 2.7.4.6). Catalysed by nucleoside-diphosphate kinase: ndk (DYI95_005465).
N-Acetyl-L-glutamate 5-semialdehyde <=> N-Acetyl-L-glutamate 5-phosphate. N-Acetyl-L-glutamate 5-semialdehyde + Orthophosphate + NADP+ <=> N-Acetyl-L-glutamate 5-phosphate + NADPH + H+ (R03443, EC 1.2.1.38). Catalysed by N-acetyl-gamma-glutamyl-phosphate reductase: argC (DYI95_002415).
S-Adenosylmethioninamine + Putrescine <=> Spermidine. S-Adenosylmethioninamine + Putrescine <=> 5'-Methylthioadenosine + Spermidine (R01920, EC 2.5.1.16). Catalysed by spermidine synthase: speE (DYI95_011110), speE (DYI95_011740).
sn-Glycerol 3-phosphate <=> Glycerone phosphate. sn-Glycerol 3-phosphate + FAD <=> Glycerone phosphate + FADH2 (R00848, EC 1.1.5.3). Catalysed by glycerol-3-phosphate dehydrogenase: DYI95_008105.
sn-Glycerol 3-phosphate <=> 1-Acyl-sn-glycerol 3-phosphate. Acyl phosphate + sn-Glycerol 3-phosphate <=> 1-Acyl-sn-glycerol 3-phosphate + Orthophosphate (R12241, EC 2.3.1.275). Catalysed by acyl phosphate:glycerol-3-phosphate acyltransferase: DYI95_003880, plsY (DYI95_005515).
D-Ribulose 5-phosphate <=> D-Xylulose 5-phosphate (R01529, EC 5.1.3.1). Catalysed by ribulose-phosphate 3-epimerase: DYI95_004615.
2-Polyprenyl-6-methoxy-1,4-benzoquinone <=> 2-Polyprenyl-3-methyl-6-methoxy-1,4-benzoquinone. 2-Polyprenyl-6-methoxy-1,4-benzoquinone + S-Adenosyl-L-methionine <=> 2-Polyprenyl-3-methyl-6-methoxy-1,4-benzoquinone + S-Adenosyl-L-homocysteine (R08774). Catalysed by demethylmenaquinone methyltransferase / 2-methoxy-6-polyprenyl-1,4-benzoquinol methylase: DYI95_006290.
D-Fructose 6-phosphate <=> D-Fructose 1,6-bisphosphate. ATP + D-Fructose 6-phosphate <=> ADP + D-Fructose 1,6-bisphosphate (R00756, EC 2.7.1.11). Catalysed by 6-phosphofructokinase 1: pfkA (DYI95_001650).
D-Fructose 1,6-bisphosphate <=> Glycerone phosphate + D-Glyceraldehyde 3-phosphate (R01068, EC 4.1.2.13). Catalysed by fructose 1,6-bisphosphate aldolase/phosphatase: DYI95_004430; fructose-bisphosphate aldolase, class II: DYI95_002045.
D-Glyceraldehyde 3-phosphate <=> Glycerone phosphate (R01015, EC 5.3.1.1). Catalysed by triosephosphate isomerase (TIM): DYI95_011210.
D-Glyceraldehyde 3-phosphate <=> 3-Phospho-D-glyceroyl phosphate. D-Glyceraldehyde 3-phosphate + Orthophosphate + NAD+ <=> 3-Phospho-D-glyceroyl phosphate + NADH + H+ (R01061, EC 1.2.1.12). Catalysed by glyceraldehyde 3-phosphate dehydrogenase (phosphorylating): gap (DYI95_011220).
D-Glyceraldehyde 3-phosphate + D-Fructose 6-phosphate <=> D-Erythrose 4-phosphate + D-Xylulose 5-phosphate. D-Fructose 6-phosphate + D-Glyceraldehyde 3-phosphate <=> D-Erythrose 4-phosphate + D-Xylulose 5-phosphate (R01067, EC 2.2.1.1). Catalysed by transketolase: DYI95_009730, DYI95_009735.
D-Glyceraldehyde 3-phosphate + Sedoheptulose 7-phosphate <=> D-Xylulose 5-phosphate + D-Ribose 5-phosphate. Sedoheptulose 7-phosphate + D-Glyceraldehyde 3-phosphate <=> D-Ribose 5-phosphate + D-Xylulose 5-phosphate (R01641, EC 2.2.1.1). Catalysed by transketolase: DYI95_009730, DYI95_009735.
D-Ribose 5-phosphate <=> 5-Phospho-alpha-D-ribose 1-diphosphate. ATP + D-Ribose 5-phosphate <=> AMP + 5-Phospho-alpha-D-ribose 1-diphosphate (R01049, EC 2.7.6.1). Catalysed by ribose-phosphate pyrophosphokinase: DYI95_000275.
D-Ribose 5-phosphate <=> D-Ribulose 5-phosphate (R01056, EC 5.3.1.6). Catalysed by ribose 5-phosphate isomerase B: rpiB (DYI95_000615).
D-Glyceraldehyde 3-phosphate + Sedoheptulose 7-phosphate <=> D-Erythrose 4-phosphate + D-Fructose 6-phosphate. Sedoheptulose 7-phosphate + D-Glyceraldehyde 3-phosphate <=> D-Erythrose 4-phosphate + D-Fructose 6-phosphate (R08575, EC 2.2.1.2). Catalysed by transaldolase: fsa (DYI95_000575).
D-Fructose 6-phosphate <=> D-Fructose 1,6-bisphosphate. D-Fructose 1,6-bisphosphate + H2O <=> D-Fructose 6-phosphate + Orthophosphate (R00762, EC 3.1.3.11). Catalysed by fructose 1,6-bisphosphate aldolase/phosphatase: DYI95_004430; fructose-1,6-bisphosphatase II: glpX (DYI95_002050).
2-Oxoadipate <=> Glutaryl-CoA. 2-Oxoadipate + CoA + NAD+ <=> Glutaryl-CoA + CO2 + NADH + H+ (R01933, EC 1.2.1.-). Catalysed by dihydrolipoyl dehydrogenase: DYI95_008275.
Glutaryl-CoA <=> Crotonoyl-CoA. Glutaryl-CoA + Electron-transferring flavoprotein <=> Crotonoyl-CoA + Reduced electron-transferring flavoprotein + CO2 (R02488, EC 1.3.8.6). Catalysed by glutaryl-CoA dehydrogenase: DYI95_003610.
Indole <=> L-Tryptophan. L-Serine + Indole <=> L-Tryptophan + H2O (R00674, EC 4.2.1.20). Catalysed by tryptophan synthase alpha chain: DYI95_007265; tryptophan synthase beta chain: trpB.
S-Adenosyl-L-methionine <=> S-Adenosylmethioninamine. S-Adenosyl-L-methionine + H+ <=> S-Adenosylmethioninamine + CO2 (R00178, EC 4.1.1.50). Catalysed by S-adenosylmethionine decarboxylase: DYI95_005470.
L-Arginine <=> Urea + L-Ornithine. L-Arginine + H2O <=> L-Ornithine + Urea (R00551, EC 3.5.3.1). Catalysed by arginase: rocF (DYI95_010255).
L-Arginine <=> Agmatine. L-Arginine <=> Agmatine + CO2 (R00566, EC 4.1.1.19). Catalysed by arginine decarboxylase: DYI95_006695, DYI95_011745.
Agmatine <=> Putrescine. Agmatine + H2O <=> Putrescine + Urea (R01157, EC 3.5.3.11). Catalysed by agmatinase: speB (DYI95_011735).
Prephenate <=> 3-(4-Hydroxyphenyl)pyruvate. Prephenate + NAD+ <=> 3-(4-Hydroxyphenyl)pyruvate + CO2 + NADH + H+ (R01728, EC 1.3.1.12). Catalysed by prephenate dehydrogenase: DYI95_000925.
Isocitrate <=> Oxalosuccinate. Isocitrate + NADP+ <=> Oxalosuccinate + NADPH + H+ (R01899, EC 1.1.1.42). Catalysed by isocitrate dehydrogenase: DYI95_008345.
Oxalosuccinate <=> 2-Oxoglutarate. Oxalosuccinate <=> 2-Oxoglutarate + CO2 (R00268, EC 1.1.1.42). Catalysed by isocitrate dehydrogenase: DYI95_008345.
(S)-Malate <=> Fumarate. (S)-Malate <=> Fumarate + H2O (R01082, EC 4.2.1.2). Catalysed by fumarate hydratase, class II: DYI95_008195.
alpha-D-Glucose 6-phosphate <=> beta-D-Glucose 6-phosphate (R02739, EC 5.3.1.9). Catalysed by glucose/mannose-6-phosphate isomerase: DYI95_001950.
alpha-D-Glucose 6-phosphate <=> beta-D-Fructose 6-phosphate (R02740, EC 5.3.1.9). Catalysed by glucose/mannose-6-phosphate isomerase: DYI95_001950.
alpha-D-Glucose 6-phosphate <=> D-Fructose 6-phosphate (R13199, EC 5.3.1.9). Catalysed by glucose/mannose-6-phosphate isomerase: DYI95_001950.
D-Glucose 6-phosphate <=> D-Glucose. ATP + D-Glucose <=> ADP + D-Glucose 6-phosphate (R00299, EC 2.7.1.2). Catalysed by glucokinase: DYI95_002285.
D-Glucose 6-phosphate <=> D-Fructose 6-phosphate (R00771, EC 5.3.1.9). Catalysed by glucose/mannose-6-phosphate isomerase: DYI95_001950.
D-Glucose 6-phosphate <=> 1D-myo-Inositol 3-phosphate (R07324, EC 5.5.1.4). Catalysed by myo-inositol-1-phosphate synthase: DYI95_000430.
1D-myo-Inositol 3-phosphate <=> myo-Inositol. 1D-myo-Inositol 3-phosphate + H2O <=> myo-Inositol + Orthophosphate (R01187, EC 3.1.3.25). Catalysed by myo-inositol-1(or 4)-monophosphatase: DYI95_003860.
Starch <=> Maltose + Dextrin. Starch <=> Dextrin + Maltose (R02112, EC 3.2.1.1). Catalysed by maltose alpha-D-glucosyltransferase / alpha-amylase: treS (DYI95_009965).
Maltodextrin <=> Maltose. Maltodextrin + H2O <=> Maltose (R11262, EC 3.2.1.1). Catalysed by maltose alpha-D-glucosyltransferase / alpha-amylase: treS.
L-Homoserine <=> O-Succinyl-L-homoserine. Succinyl-CoA + L-Homoserine <=> CoA + O-Succinyl-L-homoserine (R01777, EC 2.3.1.46). Catalysed by homoserine O-acetyltransferase/O-succinyltransferase: DYI95_006405.
O-Succinyl-L-homoserine <=> Succinate + L-Cystathionine. O-Succinyl-L-homoserine + L-Cysteine <=> L-Cystathionine + Succinate (R03260, EC 2.5.1.48). Catalysed by cystathionine gamma-synthase: DYI95_008070.
Succinate <=> Succinyl-CoA. ATP + Succinate + CoA <=> ADP + Orthophosphate + Succinyl-CoA (R00405, EC 6.2.1.5). Catalysed by succinyl-CoA synthetase alpha subunit: sucD (DYI95_006295); succinyl-CoA synthetase beta subunit: sucC (DYI95_006300).
Succinate <=> Fumarate. Quinone + Succinate <=> Hydroquinone + Fumarate (R02164, EC 1.3.5.1). Catalysed by succinate dehydrogenase flavoprotein subunit: DYI95_000395; succinate dehydrogenase iron-sulfur subunit: DYI95_000400; succinate dehydrogenase cytochrome b subunit: sdhC (DYI95_000385); succinate dehydrogenase membrane anchor subunit: DYI95_000390.
L-Threonine <=> Glycine. L-Threonine <=> Glycine + Acetaldehyde (R00751, EC 4.1.2.48). Catalysed by threonine aldolase: DYI95_006150.
L-Threonine <=> 2-Oxobutanoate. L-Threonine <=> 2-Oxobutanoate + Ammonia (R00996, EC 4.3.1.19). Catalysed by threonine dehydratase: DYI95_000250, DYI95_003255.
Penicillin <=> Penicilloic acid. Penicillin + H2O <=> Penicilloic acid (R06363, EC 3.5.2.6). Catalysed by beta-lactamase class A: DYI95_008205.
Fe-coproporphyrin III <=> Coproporphyrin III. Fe-coproporphyrin III + 2 H+ <=> Coproporphyrin III + Fe2+ (R11329, EC 4.99.1.9). Catalysed by protoporphyrin/coproporphyrin ferrochelatase: DYI95_003770.
Aminofructose 6-phosphate <=> Iminoerythrose 4-phosphate. Aminofructose 6-phosphate + D-Ribose 5-phosphate <=> Iminoerythrose 4-phosphate + Sedoheptulose 7-phosphate (R06590, EC 2.2.1.1). Catalysed by transketolase: DYI95_009730, DYI95_009735.
AMP <=> ADP. ATP + AMP <=> 2 ADP (R00127, EC 2.7.4.3). Catalysed by adenylate kinase: DYI95_011385.
IMP <=> 1-(5'-Phosphoribosyl)-5-formamido-4-imidazolecarboxamide. IMP + H2O <=> 1-(5'-Phosphoribosyl)-5-formamido-4-imidazolecarboxamide (R01127, EC 3.5.4.10). Catalysed by phosphoribosylaminoimidazolecarboxamide formyltransferase / IMP cyclohydrolase: purH (DYI95_007105).
IMP <=> Xanthosine 5'-phosphate. IMP + NAD+ + H2O <=> Xanthosine 5'-phosphate + NADH + H+ (R01130, EC 1.1.1.205). Catalysed by IMP dehydrogenase: guaB (DYI95_001195).
Xanthosine 5'-phosphate <=> Xanthine. Xanthosine 5'-phosphate + Diphosphate <=> Xanthine + 5-Phospho-alpha-D-ribose 1-diphosphate (R02142, EC 2.4.2.8). Catalysed by hypoxanthine phosphoribosyltransferase: hpt (DYI95_001480).
Xanthosine 5'-phosphate <=> Xanthosine. Xanthosine 5'-phosphate + H2O <=> Xanthosine + Orthophosphate (R02719, EC 3.1.3.5). Catalysed by 5'-nucleotidase: DYI95_009935; 5'/3'-nucleotidase: surE (DYI95_005430).
Sulfate <=> Adenylyl sulfate. ATP + Sulfate <=> Diphosphate + Adenylyl sulfate (R00529, EC 2.7.7.4). Catalysed by sulfate adenylyltransferase: sat (DYI95_011640).
L-Asparagine <=> L-Aspartate. ATP + L-Aspartate + L-Glutamine + H2O <=> AMP + Diphosphate + L-Asparagine + L-Glutamate (R00578, EC 6.3.5.4). Catalysed by asparagine synthase (glutamine-hydrolysing): asnB (DYI95_002645), asnB (DYI95_002925).
Ethanol <=> Acetaldehyde. Ethanol + NAD+ <=> Acetaldehyde + NADH + H+ (R00754, EC 1.1.1.1). Catalysed by alcohol dehydrogenase, propanol-preferring: DYI95_010595.
5-Phosphoribosylamine <=> 5-Phospho-alpha-D-ribose 1-diphosphate. 5-Phosphoribosylamine + Diphosphate + L-Glutamate <=> L-Glutamine + 5-Phospho-alpha-D-ribose 1-diphosphate + H2O (R01072, EC 2.4.2.14). Catalysed by amidophosphoribosyltransferase: purF (DYI95_007120).
L-Leucine <=> 4-Methyl-2-oxopentanoate. L-Leucine + H2O + NAD+ <=> 4-Methyl-2-oxopentanoate + Ammonia + NADH + H+ (R01088, EC 1.4.1.9). Catalysed by leucine dehydrogenase: DYI95_005740, DYI95_005745.
L-Leucine <=> 4-Methyl-2-oxopentanoate. L-Leucine + 2-Oxoglutarate <=> 4-Methyl-2-oxopentanoate + L-Glutamate (R01090, EC 2.6.1.42). Catalysed by branched-chain amino acid aminotransferase: ilvE.
Butanoyl-CoA <=> Crotonoyl-CoA. Butanoyl-CoA + FAD <=> FADH2 + Crotonoyl-CoA (R01175, EC 1.3.8.1, 1.3.8.7). Catalysed by butyryl-CoA dehydrogenase: DYI95_006245; acyl-CoA dehydrogenase: DYI95_006605, DYI95_009115, DYI95_009300.
beta-D-Glucose <=> beta-D-Glucose 6-phosphate. ATP + beta-D-Glucose <=> ADP + beta-D-Glucose 6-phosphate (R01600, EC 2.7.1.2). Catalysed by glucokinase: DYI95_002285.
Apo-[acyl-carrier protein] <=> Acyl-carrier protein. CoA + Apo-[acyl-carrier protein] <=> Adenosine 3',5'-bisphosphate + Acyl-carrier protein (R01625, EC 2.7.8.7). Catalysed by holo-[acyl-carrier protein] synthase: DYI95_001130.
alpha-D-Glucose <=> alpha-D-Glucose 6-phosphate. ATP + alpha-D-Glucose <=> ADP + alpha-D-Glucose 6-phosphate (R01786, EC 2.7.1.2). Catalysed by glucokinase: DYI95_002285.
N-Acetylornithine <=> N-Acetyl-L-glutamate 5-semialdehyde. N-Acetylornithine + 2-Oxoglutarate <=> N-Acetyl-L-glutamate 5-semialdehyde + L-Glutamate (R02283, EC 2.6.1.11). Catalysed by acetylornithine/N-succinyldiaminopimelate aminotransferase: DYI95_002430.
(S)-3-Hydroxybutanoyl-CoA <=> Crotonoyl-CoA. (S)-3-Hydroxybutanoyl-CoA <=> Crotonoyl-CoA + H2O (R03026, EC 4.2.1.150, 4.2.1.17). Catalysed by enoyl-CoA hydratase: DYI95_007015; short-chain-enoyl-CoA hydratase: DYI95_002365.
(S)-2-Methylbutanoyl-CoA <=> 2-Methylbut-2-enoyl-CoA. (S)-2-Methylbutanoyl-CoA + Acceptor <=> 2-Methylbut-2-enoyl-CoA + Reduced acceptor (R03172, EC 1.3.8.1, 1.3.8.7). Catalysed by butyryl-CoA dehydrogenase: DYI95_006245; acyl-CoA dehydrogenase: DYI95_006605, DYI95_009115, DYI95_009300.
5-Phosphoribosylamine <=> 5'-Phosphoribosylglycinamide. ATP + 5-Phosphoribosylamine + Glycine <=> ADP + Orthophosphate + 5'-Phosphoribosylglycinamide (R04144, EC 6.3.4.13). Catalysed by phosphoribosylamine---glycine ligase: purD (DYI95_007100).
5'-Phosphoribosylglycinamide <=> 5'-Phosphoribosyl-N-formylglycinamide. 10-Formyltetrahydrofolate + 5'-Phosphoribosylglycinamide <=> Tetrahydrofolate + 5'-Phosphoribosyl-N-formylglycinamide (R04325, EC 2.1.2.2). Catalysed by phosphoribosylglycinamide formyltransferase 1: DYI95_007110.
5'-Phosphoribosyl-N-formylglycinamide <=> 2-(Formamido)-N1-(5'-phosphoribosyl)acetamidine. ATP + 5'-Phosphoribosyl-N-formylglycinamide + L-Glutamine + H2O <=> ADP + Orthophosphate + 2-(Formamido)-N1-(5'-phosphoribosyl)acetamidine + L-Glutamate (R04463, EC 6.3.5.3). Catalysed by phosphoribosylformylglycinamidine synthase subunit PurS: purS (DYI95_007135).
2-(Formamido)-N1-(5'-phosphoribosyl)acetamidine <=> Aminoimidazole ribotide. ATP + 2-(Formamido)-N1-(5'-phosphoribosyl)acetamidine <=> ADP + Orthophosphate + Aminoimidazole ribotide (R04208, EC 6.3.3.1). Catalysed by phosphoribosylformylglycinamidine cyclo-ligase: DYI95_007115.
5-Carboxyamino-1-(5-phospho-D-ribosyl)imidazole <=> 1-(5-Phospho-D-ribosyl)-5-amino-4-imidazolecarboxylate (R07405, EC 5.4.99.18). Catalysed by 5-(carboxyamino)imidazole ribonucleotide mutase: purE (DYI95_007150).
1-(5-Phospho-D-ribosyl)-5-amino-4-imidazolecarboxylate <=> 1-(5'-Phosphoribosyl)-5-amino-4-(N-succinocarboxamide)-imidazole. ATP + 1-(5-Phospho-D-ribosyl)-5-amino-4-imidazolecarboxylate + L-Aspartate <=> ADP + Orthophosphate + 1-(5'-Phosphoribosyl)-5-amino-4-(N-succinocarboxamide)-imidazole (R04591, EC 6.3.2.6). Catalysed by phosphoribosylaminoimidazole-succinocarboxamide synthase: DYI95_007140.
1-(5'-Phosphoribosyl)-5-amino-4-(N-succinocarboxamide)-imidazole <=> 1-(5'-Phosphoribosyl)-5-amino-4-imidazolecarboxamide. 1-(5'-Phosphoribosyl)-5-amino-4-(N-succinocarboxamide)-imidazole <=> Fumarate + 1-(5'-Phosphoribosyl)-5-amino-4-imidazolecarboxamide (R04559, EC 4.3.2.2). Catalysed by adenylosuccinate lyase: DYI95_007145.
1-(5'-Phosphoribosyl)-5-amino-4-imidazolecarboxamide <=> 1-(5'-Phosphoribosyl)-5-formamido-4-imidazolecarboxamide. 10-Formyltetrahydrofolate + 1-(5'-Phosphoribosyl)-5-amino-4-imidazolecarboxamide <=> Tetrahydrofolate + 1-(5'-Phosphoribosyl)-5-formamido-4-imidazolecarboxamide (R04560, EC 2.1.2.3). Catalysed by phosphoribosylaminoimidazolecarboxamide formyltransferase / IMP cyclohydrolase: purH.
(2S,3S)-3-Hydroxy-2-methylbutanoyl-CoA <=> 2-Methylbut-2-enoyl-CoA. (2S,3S)-3-Hydroxy-2-methylbutanoyl-CoA <=> 2-Methylbut-2-enoyl-CoA + H2O (R04204, EC 4.2.1.17). Catalysed by enoyl-CoA hydratase: DYI95_007015.
2-Octaprenyl-6-methoxy-1,4-benzoquinone <=> 2-Octaprenyl-3-methyl-6-methoxy-1,4-benzoquinone. 2-Octaprenyl-6-methoxy-1,4-benzoquinone + S-Adenosyl-L-methionine <=> 2-Octaprenyl-3-methyl-6-methoxy-1,4-benzoquinone + S-Adenosyl-L-homocysteine (R04990). Catalysed by demethylmenaquinone methyltransferase / 2-methoxy-6-polyprenyl-1,4-benzoquinol methylase: DYI95_006290.
UDP-glucose <=> D-Glucose 1-phosphate. UTP + D-Glucose 1-phosphate <=> Diphosphate + UDP-glucose (R00289, EC 2.7.7.9). Catalysed by UTP--glucose-1-phosphate uridylyltransferase: galU (DYI95_003240).
UDP-glucose <=> alpha,alpha'-Trehalose 6-phosphate. UDP-glucose + alpha-D-Glucose 6-phosphate <=> UDP + alpha,alpha'-Trehalose 6-phosphate (R02737, EC 2.4.1.15). Catalysed by trehalose 6-phosphate synthase/phosphatase: DYI95_002500.
alpha,alpha'-Trehalose 6-phosphate <=> alpha,alpha-Trehalose. alpha,alpha'-Trehalose 6-phosphate + H2O <=> alpha,alpha-Trehalose + Orthophosphate (R02778, EC 3.1.3.12). Catalysed by trehalose 6-phosphate synthase/phosphatase: DYI95_002500.
Enzyme N6-(dihydrolipoyl)lysine + NAD+ <=> Enzyme N6-(lipoyl)lysine + NADH + H+ (R07618, EC 1.8.1.4). Catalysed by dihydrolipoyl dehydrogenase: DYI95_008275.

Other genes on the map
DYI95_010760: pyruvate, phosphate dikinase [K01006; EC 2.7.9.1]
plsX (DYI95_004700): phosphate acyltransferase PlsX [K03621; EC 2.3.1.274]

Modules complete in this genome
Lysine biosynthesis, DAP aminotransferase pathway, aspartate => lysine (M00527)
Valine/isoleucine biosynthesis, pyruvate => valine / 2-oxobutanoate => isoleucine (M00019)
Cysteine biosynthesis, serine => cysteine (M00021)
Shikimate pathway, phosphoenolpyruvate + erythrose-4P => chorismate (M00022)
Tryptophan biosynthesis, chorismate => tryptophan (M00023)
Glyoxylate cycle (M00012)
Pantothenate biosynthesis, valine/L-aspartate => pantothenate (M00119)
Threonine biosynthesis, aspartate => homoserine => threonine (M00018)
Leucine biosynthesis, 2-oxoisovalerate => 2-oxoisocaproate (M00432)
